Model Exported from COBRA Toolbox (pwendering/COMMIT): Transport (part 1 of 2)
Organism: an organism or community that the file does not name
345 reactions and 360 genes.
The model file names no subsystems; reactions are grouped by the subsystem or pathway that their identifiers have in BiGG, VMH, KEGG or MetaCyc, so a group may be only a fragment of its pathway.

- 1,2-Diacyl-sn-glycerol (didodecanoyl, n-C12:0) [extracellular space] → 1,2-Diacyl-sn-glycerol (didodecanoyl, n-C12:0) [cytosol]. MNXR94675_e, no gene assigned.
- 1,2-Diacyl-sn-glycerol (ditetradecanoyl, n-C14:0) [extracellular space] → 1,2-Diacyl-sn-glycerol (ditetradecanoyl, n-C14:0) [cytosol]. MNXR94676_e, no gene assigned.
- 1,2-Diacyl-sn-glycerol (ditetradec-7-enoyl, n-C14:1) [extracellular space] → 1,2-Diacyl-sn-glycerol (ditetradec-7-enoyl, n-C14:1) [cytosol]. MNXR94677_e, no gene assigned.
- 1,2-Diacyl-sn-glycerol (dihexadecanoyl, n-C16:0) [extracellular space] → 1,2-Diacyl-sn-glycerol (dihexadecanoyl, n-C16:0) [cytosol]. MNXR94678_e, no gene assigned.
- 1,2-Diacyl-sn-glycerol (dihexadec-9-enoyl, n-C16:1) [extracellular space] → 1,2-Diacyl-sn-glycerol (dihexadec-9-enoyl, n-C16:1) [cytosol]. MNXR94679_e, no gene assigned.
- 1,2-Diacyl-sn-glycerol (dioctadecanoyl, n-C18:0) [extracellular space] → 1,2-Diacyl-sn-glycerol (dioctadecanoyl, n-C18:0) [cytosol]. MNXR94680_e, no gene assigned.
- 2-Acyl-sn-glycero-3-phosphoethanolamine (n-C12:0) [extracellular space] → 2-Acyl-sn-glycero-3-phosphoethanolamine (n-C12:0) [cytosol]. MNXR94750_e, no gene assigned.
- 2-Acyl-sn-glycero-3-phosphoethanolamine (n-C14:1) [extracellular space] → 2-Acyl-sn-glycero-3-phosphoethanolamine (n-C14:1) [cytosol]. MNXR94752_e, no gene assigned.
- 2-Acyl-sn-glycero-3-phosphoethanolamine (n-C16:0) [extracellular space] → 2-Acyl-sn-glycero-3-phosphoethanolamine (n-C16:0) [cytosol]. MNXR94753_e, no gene assigned.
- 2-Acyl-sn-glycero-3-phosphoethanolamine (n-C16:1) [extracellular space] → 2-Acyl-sn-glycero-3-phosphoethanolamine (n-C16:1) [cytosol]. MNXR94754_e, no gene assigned.
- 2-Acyl-sn-glycero-3-phosphoethanolamine (n-C18:0) [extracellular space] → 2-Acyl-sn-glycero-3-phosphoethanolamine (n-C18:0) [cytosol]. MNXR94755_e, no gene assigned.
- 2-Acyl-sn-glycero-3-phosphoglycerol (n-C12:0) [extracellular space] → 2-Acyl-sn-glycero-3-phosphoglycerol (n-C12:0) [cytosol]. MNXR94764_e, no gene assigned.
- 2-Acyl-sn-glycero-3-phosphoglycerol (n-C14:0) [extracellular space] → 2-Acyl-sn-glycero-3-phosphoglycerol (n-C14:0) [cytosol]. MNXR94765_e, no gene assigned.
- 2-Acyl-sn-glycero-3-phosphoglycerol (n-C14:1) [extracellular space] → 2-Acyl-sn-glycero-3-phosphoglycerol (n-C14:1) [cytosol]. MNXR94766_e, no gene assigned.
- 2-Acyl-sn-glycero-3-phosphoglycerol (n-C16:0) [extracellular space] → 2-Acyl-sn-glycero-3-phosphoglycerol (n-C16:0) [cytosol]. MNXR94767_e, no gene assigned.
- 2-Acyl-sn-glycero-3-phosphoglycerol (n-C16:1) [extracellular space] → 2-Acyl-sn-glycero-3-phosphoglycerol (n-C16:1) [cytosol]. MNXR94768_e, no gene assigned.
- 2-Acyl-sn-glycero-3-phosphoglycerol (n-C18:0) [extracellular space] → 2-Acyl-sn-glycero-3-phosphoglycerol (n-C18:0) [cytosol]. MNXR94769_e, no gene assigned.
- 2-Acyl-sn-glycero-3-phosphoglycerol (n-C18:1) [extracellular space] → 2-Acyl-sn-glycero-3-phosphoglycerol (n-C18:1) [cytosol]. MNXR94770_e, no gene assigned.
- H+ [extracellular space] + N-Acetyl-D-glucosamine(anhydrous)N-Acetylmuramyl-tetrapeptide [extracellular space] → H+ [cytosol] + N-Acetyl-D-glucosamine(anhydrous)N-Acetylmuramyl-tetrapeptide [cytosol]. MNXR95549_e, no gene assigned.
- H2O [cytosol] + ATP [cytosol] + L-Arginine [extracellular space] → H+ [cytosol] + ADP [cytosol] + L-Arginine [cytosol] + Phosphate [cytosol]. MNXR95952_e, encoded by Soil531|Soil531.peg.4648.
- L-Arginine [extracellular space] ⇌ L-Arginine [cytosol]. MNXR95951_e, no gene assigned.
- Ornithine [cytosol] + L-Arginine [extracellular space] ⇌ L-Arginine [cytosol] + Ornithine [extracellular space]. MNXR95946_c, encoded by Soil531|Soil531.peg.193 or Soil531|Soil531.peg.5204 or (Soil531|Soil531.peg.3990 and Soil531|Soil531.peg.3864) or Soil531|Soil531.peg.3991.
- H2O [cytosol] + ATP [cytosol] + Ornithine [extracellular space] → H+ [cytosol] + ADP [cytosol] + Ornithine [cytosol] + Phosphate [cytosol]. MNXR102222_e, encoded by Soil531|Soil531.peg.1025.
- Ornithine [extracellular space] ⇌ Ornithine [cytosol]. MNXR102223_e, encoded by Soil531|Soil531.peg.4007.
- Ornithine [cytosol] + Putrescine [extracellular space] ⇌ Putrescine [cytosol] + Ornithine [extracellular space]. MNXR103336_e, encoded by Soil531|Soil531.peg.4179.
- H+ [extracellular space] + Ornithine [extracellular space] → H+ [cytosol] + Ornithine [cytosol]. MNXR102224_e, encoded by Soil531|Soil531.peg.3955 or Soil531|Soil531.peg.4177.
- Ornithine [cytosol] → Ornithine [extracellular space]. export_MNXM89689, no gene assigned.
- H+ [extracellular space] + L-Arginine [extracellular space] → H+ [cytosol] + L-Arginine [cytosol]. MNXR95953_e, encoded by Soil531|Soil531.peg.1025.
- H+ [extracellular space] + L-Asparagine [extracellular space] ⇌ H+ [cytosol] + L-Asparagine [cytosol]. MNXR96066_e, no gene assigned.
- Arsenite [cytosol] + Sodium [extracellular space] → Sodium [cytosol] + Arsenite [extracellular space]. MNXR96071_e, no gene assigned.
- Arsenite [cytosol] ⇌ Arsenite [extracellular space]. MNXR96073_c, encoded by Soil531|Soil531.peg.359 or Soil531|Soil531.peg.2482 or Soil531|Soil531.peg.74.
- 2 H+ [extracellular space] + L-Aspartate [extracellular space] → 2 H+ [cytosol] + L-Aspartate [cytosol]. MNXR96104_e, encoded by Soil531|Soil531.peg.1063 or Soil531|Soil531.peg.1292 or Soil531|Soil531.peg.4692 or Soil531|Soil531.peg.5043.
- Benzoate [extracellular space] ⇌ Benzoate [cytosol]. MNXR96370_e, encoded by Soil531|Soil531.peg.2005 or Soil531|Soil531.peg.3404.
- H+ [extracellular space] + Benzoate [extracellular space] → H+ [cytosol] + Benzoate [cytosol]. MNXR96371_e, encoded by (Soil531|Soil531.peg.2007 and Soil531|Soil531.peg.3931 and Soil531|Soil531.peg.4106) or (Soil531|Soil531.peg.2007 and Soil531|Soil531.peg.4106 and Soil531|Soil531.peg.4604).
- Calcium [cytosol] + H2O [cytosol] + ATP [cytosol] → H+ [cytosol] + ADP [cytosol] + Phosphate [cytosol] + Calcium [extracellular space]. MNXR96435_e, no gene assigned.
- Calcium [cytosol] + H+ [extracellular space] ⇌ H+ [cytosol] + Calcium [extracellular space]. MNXR96437_e, encoded by Soil531|Soil531.peg.688.
- H2O [cytosol] + ATP [cytosol] + Cys-Gly [extracellular space] → H+ [cytosol] + Cys-Gly [cytosol] + ADP [cytosol] + Phosphate [cytosol]. MNXR96656_e, encoded by Soil531|Soil531.peg.2930 or Soil531|Soil531.peg.4127 or Soil531|Soil531.peg.4480 or (Soil531|Soil531.peg.1996 and Soil531|Soil531.peg.1997).
- H+ [cytosol] + 2 Chloride [extracellular space] ⇌ 2 Chloride [cytosol] + H+ [extracellular space]. MNXR96796_e, encoded by Soil531|Soil531.peg.1675.
- CO2 [extracellular space] ⇌ CO2 [cytosol]. MNXR96810_e, encoded by Soil531|Soil531.peg.3825 or (Soil531|Soil531.peg.5767 and Soil531|Soil531.peg.5768 and Soil531|Soil531.peg.5769).
- H2O [cytosol] + ATP [cytosol] + L-Carnitine [extracellular space] → H+ [cytosol] + L-Carnitine [cytosol] + ADP [cytosol] + Phosphate [cytosol]. MNXR96905_e, encoded by Soil531|Soil531.peg.4837.
- H+ [extracellular space] + L-Carnitine [extracellular space] ⇌ H+ [cytosol] + L-Carnitine [cytosol]. MNXR96907_e, no gene assigned.
- H2O [cytosol] + ATP [cytosol] + D-Carnitine [extracellular space] → H+ [cytosol] + D-Carnitine [cytosol] + ADP [cytosol] + Phosphate [cytosol]. MNXR96902_e, no gene assigned.
- H+ [extracellular space] + D-Carnitine [extracellular space] ⇌ H+ [cytosol] + D-Carnitine [cytosol]. MNXR96903_e, no gene assigned.
- 2.5 H+ [cytosol] + Ubiquinol-8 [cytosol] + 0.5 O2 [cytosol] → H2O [cytosol] + Ubiquinone-8 [cytosol] + 2.5 H+ [extracellular space]. MNXR97035_e, encoded by Soil531|Soil531.peg.2614 or Soil531|Soil531.peg.859.
- CoA [cytosol] + ATP [cytosol] + H+ [extracellular space] + Dodecanoate (n-C12:0) [extracellular space] → H+ [cytosol] + Diphosphate [cytosol] + AMP [cytosol] + Dodecanoyl-CoA (n-C12:0CoA) [cytosol]. MNXR99144_e, encoded by Soil531|Soil531.peg.2798 or Soil531|Soil531.peg.3504 or Soil531|Soil531.peg.5686 or Soil531|Soil531.peg.572.
- CoA [cytosol] + ATP [cytosol] + H+ [extracellular space] + Tetradecanoate (n-C14:0) [extracellular space] → H+ [cytosol] + Diphosphate [cytosol] + AMP [cytosol] + Tetradecanoyl-CoA (n-C14:0CoA) [cytosol]. MNXR99147_e, encoded by Soil531|Soil531.peg.3110 or Soil531|Soil531.peg.3504 or Soil531|Soil531.peg.532.
- CoA [cytosol] + ATP [cytosol] + H+ [extracellular space] + Tetradecenoate (n-C14:1) [extracellular space] → H+ [cytosol] + Diphosphate [cytosol] + AMP [cytosol] + Tetradecenoyl-CoA (n-C14:1CoA) [cytosol]. MNXR99149_e, encoded by Soil531|Soil531.peg.2798 or Soil531|Soil531.peg.3504 or Soil531|Soil531.peg.5686 or Soil531|Soil531.peg.572.
- CoA [cytosol] + ATP [cytosol] + H+ [extracellular space] + Hexadecanoate (n-C16:0) [extracellular space] → H+ [cytosol] + Diphosphate [cytosol] + AMP [cytosol] + Palmitoyl-CoA (n-C16:0CoA) [cytosol]. MNXR99155_e, encoded by Soil531|Soil531.peg.2798 or Soil531|Soil531.peg.3504 or Soil531|Soil531.peg.5686 or Soil531|Soil531.peg.572.
- CoA [cytosol] + ATP [cytosol] + H+ [extracellular space] + Hexadecenoate (n-C16:1) [extracellular space] → H+ [cytosol] + Diphosphate [cytosol] + AMP [cytosol] + Hexadecenoyl-CoA (n-C16:1CoA) [cytosol]. MNXR99158_e, encoded by Soil531|Soil531.peg.3110 or Soil531|Soil531.peg.3504 or Soil531|Soil531.peg.532.
- CoA [cytosol] + ATP [cytosol] + H+ [extracellular space] + Octadecanoate (n-C18:0) [extracellular space] → H+ [cytosol] + Diphosphate [cytosol] + AMP [cytosol] + Stearoyl-CoA (n-C18:0CoA) [cytosol]. MNXR99167_e, encoded by Soil531|Soil531.peg.2798 or Soil531|Soil531.peg.3504 or Soil531|Soil531.peg.5686 or Soil531|Soil531.peg.572.
- CoA [cytosol] + ATP [cytosol] + H+ [extracellular space] + Octadecenoate (n-C18:1) [extracellular space] → H+ [cytosol] + Diphosphate [cytosol] + AMP [cytosol] + Octadecenoyl-CoA (n-C18:1CoA) [cytosol]. MNXR99173_e, encoded by Soil531|Soil531.peg.3110 or Soil531|Soil531.peg.3504 or Soil531|Soil531.peg.532.
- H2O [cytosol] + ATP [cytosol] + Sn-Glycero-3-phosphoethanolamine [extracellular space] → H+ [cytosol] + Sn-Glycero-3-phosphoethanolamine [cytosol] + ADP [cytosol] + Phosphate [cytosol]. MNXR99883_e, encoded by Soil531|Soil531.peg.3751 or (Soil531|Soil531.peg.3749 and Soil531|Soil531.peg.3751) or (Soil531|Soil531.peg.3749 and Soil531|Soil531.peg.3751 and Soil531|Soil531.peg.4738).
- H2O [cytosol] + ATP [cytosol] + Glycerophosphoglycerol [extracellular space] → H+ [cytosol] + Glycerophosphoglycerol [cytosol] + ADP [cytosol] + Phosphate [cytosol]. MNXR99885_e, encoded by Soil531|Soil531.peg.3751 or (Soil531|Soil531.peg.3749 and Soil531|Soil531.peg.3751) or (Soil531|Soil531.peg.3749 and Soil531|Soil531.peg.3751 and Soil531|Soil531.peg.4738).
- H2O [cytosol] + ATP [cytosol] + D-Glucose [extracellular space] → H+ [cytosol] + D-Glucose [cytosol] + ADP [cytosol] + Phosphate [cytosol]. MNXR100236_e, no gene assigned.
- H+ [cytosol] + D-Mannose [cytosol] + D-Glucose [extracellular space] ⇌ D-Glucose [cytosol] + H+ [extracellular space] + D-Mannose [extracellular space]. MNXR134812_c, encoded by Soil531|Soil531.peg.1075 or Soil531|Soil531.peg.2935.
- Phosphoenolpyruvate [cytosol] + D-Mannose [extracellular space] → Pyruvate [cytosol] + D-Mannose 6-phosphate [cytosol]. MNXR138580_e, encoded by Soil531|Soil531.peg.461.
- H+ [extracellular space] + Pyruvate [extracellular space] ⇌ H+ [cytosol] + Pyruvate [cytosol]. MNXR103385_e, encoded by Soil531|Soil531.peg.3703.
- Phosphoenolpyruvate [cytosol] + Sucrose [extracellular space] ⇌ 6 Phosphosucrose [cytosol] + Pyruvate [cytosol]. MNXR104643_c, encoded by Soil531|Soil531.peg.5479 or Soil531|Soil531.peg.588 or Soil531|Soil531.peg.2920 or Soil531|Soil531.peg.4901.
- Phosphoenolpyruvate [cytosol] + TRHL [extracellular space] ⇌ Pyruvate [cytosol] + Alpha,alpha'-Trehalose 6-phosphate [cytosol]. MNXR104931_c, encoded by Soil531|Soil531.peg.588 or Soil531|Soil531.peg.5479 or Soil531|Soil531.peg.2920 or Soil531|Soil531.peg.4901.
- Pyruvate [cytosol] → Pyruvate [extracellular space]. export_MNXM23, no gene assigned.
- an [HPr protein]-Nπ-phospho-L-histidine [cytosol] + TRHL [extracellular space] ⇌ an [HPr]-L-histidine [cytosol] + Alpha,alpha'-Trehalose 6-phosphate [cytosol]. MNXR123932_e, encoded by Soil531|Soil531.peg.2086.
- an [HPr protein]-Nπ-phospho-L-histidine [cytosol] + D-Mannitol [extracellular space] ⇌ an [HPr]-L-histidine [cytosol] + D-Mannitol 1-phosphate [cytosol]. MNXR123925_e, encoded by Soil531|Soil531.peg.2086.
- an [HPr protein]-Nπ-phospho-L-histidine [cytosol] + D-Sorbitol [extracellular space] ⇌ an [HPr]-L-histidine [cytosol] + D-Sorbitol 6-phosphate [cytosol]. MNXR123933_e, encoded by Soil531|Soil531.peg.81 or Soil531|Soil531.peg.988 or Soil531|Soil531.peg.1262 or Soil531|Soil531.peg.776 or Soil531|Soil531.peg.675.
- H+ [extracellular space] + D-Mannose [extracellular space] → H+ [cytosol] + D-Mannose [cytosol]. MNXR101403_e, encoded by Soil531|Soil531.peg.2133.
- an [HPr protein]-Nπ-phospho-L-histidine [cytosol] + D-Mannose [extracellular space] → an [HPr]-L-histidine [cytosol] + D-Mannose 6-phosphate [cytosol]. MNXR140513_e, encoded by Soil531|Soil531.peg.2086.
- Phosphoenolpyruvate [cytosol] + D-Glucose [extracellular space] → D-Glucose 6-phosphate [cytosol] + Pyruvate [cytosol]. MNXR100237_e, encoded by Soil531|Soil531.peg.4932 or Soil531|Soil531.peg.5288 or Soil531|Soil531.peg.716.
- H+ [extracellular space] + D-Glucose [extracellular space] → H+ [cytosol] + D-Glucose [cytosol]. MNXR100238_e, no gene assigned.
- H2O [cytosol] + ATP [cytosol] + L-Glutamine [extracellular space] → H+ [cytosol] + L-Glutamine [cytosol] + ADP [cytosol] + Phosphate [cytosol]. MNXR100258_e, encoded by Soil531|Soil531.peg.2167.
- Sodium [extracellular space] + L-Glutamine [extracellular space] ⇌ Sodium [cytosol] + L-Glutamine [cytosol]. MNXR100261_c, encoded by Soil531|Soil531.peg.1057 or Soil531|Soil531.peg.4518 or Soil531|Soil531.peg.4808 or Soil531|Soil531.peg.3170.
- H2O [cytosol] + ATP [cytosol] + Glycine betaine [extracellular space] → H+ [cytosol] + Glycine betaine [cytosol] + ADP [cytosol] + Phosphate [cytosol]. MNXR100314_e, encoded by Soil531|Soil531.peg.320 or Soil531|Soil531.peg.4645.
- H+ [extracellular space] + Glycine betaine [extracellular space] ⇌ H+ [cytosol] + Glycine betaine [cytosol]. MNXR100315_e, encoded by Soil531|Soil531.peg.3100 or (Soil531|Soil531.peg.3751 and Soil531|Soil531.peg.877) or (Soil531|Soil531.peg.3749 and Soil531|Soil531.peg.3751 and Soil531|Soil531.peg.4738) or (Soil531|Soil531.peg.3750 and Soil531|Soil531.peg.3751 and Soil531|Soil531.peg.3752).
- Glycerol [cytosol] ⇌ Glycerol [extracellular space]. MNXR100343_e, encoded by Soil531|Soil531.peg.729 or Soil531|Soil531.peg.938 or (Soil531|Soil531.peg.939 and Soil531|Soil531.peg.940) or (Soil531|Soil531.peg.938 and Soil531|Soil531.peg.939 and Soil531|Soil531.peg.940).
- H+ [extracellular space] + Guanine [extracellular space] → H+ [cytosol] + Guanine [cytosol]. MNXR100466_e, no gene assigned.
- Guanine [extracellular space] ⇌ Guanine [cytosol]. MNXR100465_e, encoded by Soil531|Soil531.peg.331.
- H2O [extracellular space] ⇌ H2O [cytosol]. MNXR98641_e, spontaneous (no gene).
- H+ [extracellular space] + Hexadecanoate (n-C16:0) [extracellular space] → H+ [cytosol] + Hexadecanoate (n-C16:0) [cytosol]. MNXR100583_e, no gene assigned.
- H2O [cytosol] + ATP [cytosol] + L-Histidine [extracellular space] → H+ [cytosol] + L-Histidine [cytosol] + ADP [cytosol] + Phosphate [cytosol]. MNXR100644_e, encoded by Soil531|Soil531.peg.4918.
- H+ [extracellular space] + L-Histidine [extracellular space] ⇌ H+ [cytosol] + L-Histidine [cytosol]. MNXR100645_e, encoded by Soil531|Soil531.peg.3352.
- H2O [cytosol] + ATP [cytosol] + L-Isoleucine [extracellular space] → H+ [cytosol] + L-Isoleucine [cytosol] + ADP [cytosol] + Phosphate [cytosol]. MNXR100821_e, encoded by Soil531|Soil531.peg.2511.
- H+ [extracellular space] + L-Isoleucine [extracellular space] ⇌ H+ [cytosol] + L-Isoleucine [cytosol]. MNXR100822_e, encoded by Soil531|Soil531.peg.594.
- H2O [cytosol] + ATP [cytosol] + Myo-Inositol [extracellular space] → H+ [cytosol] + Myo-Inositol [cytosol] + ADP [cytosol] + Phosphate [cytosol]. MNXR100846_e, encoded by Soil531|Soil531.peg.1570.
- H+ [extracellular space] + Myo-Inositol [extracellular space] ⇌ H+ [cytosol] + Myo-Inositol [cytosol]. MNXR100841_e, no gene assigned.
- H2O [cytosol] + ATP [cytosol] + L-Leucine [extracellular space] → H+ [cytosol] + L-Leucine [cytosol] + ADP [cytosol] + Phosphate [cytosol]. MNXR101054_e, encoded by Soil531|Soil531.peg.705.
- H+ [extracellular space] + L-Leucine [extracellular space] ⇌ H+ [cytosol] + L-Leucine [cytosol]. MNXR101055_e, encoded by Soil531|Soil531.peg.1447 or Soil531|Soil531.peg.3494 or Soil531|Soil531.peg.4484.
- Phosphoenolpyruvate [cytosol] + D-Mannitol [extracellular space] → Pyruvate [cytosol] + D-Mannitol 1-phosphate [cytosol]. MNXR101677_e, encoded by Soil531|Soil531.peg.568 or Soil531|Soil531.peg.603.
- 2 Undecaprenyl-diphospho-N-acetylmuramoyl-(N-acetylglucosamine)-L-ala-D-glu-meso-2,6-diaminopimeloyl-D-ala-D-ala [cytosol] → 2 H+ [cytosol] + 2 Undecaprenyl diphosphate [cytosol] + Two linked disacharide pentapeptide murein units (uncrosslinked, middle of chain) [extracellular space]. MNXR101731_e, encoded by Soil531|Soil531.peg.1060.
- Two linked disacharide pentapeptide murein units (uncrosslinked, middle of chain) [extracellular space] + Undecaprenyl-diphospho-N-acetylmuramoyl-(N-acetylglucosamine)-L-ala-D-glu-meso-2,6-diaminopimeloyl-D-ala-D-ala [cytosol] → H+ [cytosol] + Undecaprenyl diphosphate [cytosol] + Three linked disacharide pentapeptide murein units (uncrosslinked, middle of chain) [extracellular space]. MNXR101732_e, encoded by Soil531|Soil531.peg.4697.
- H2O [cytosol] + Sodium [cytosol] + ATP [cytosol] → H+ [cytosol] + ADP [cytosol] + Phosphate [cytosol] + Sodium [extracellular space]. MNXR101802_e, encoded by Soil531|Soil531.peg.5800.
- 4.5 H+ [cytosol] + NADH [cytosol] + Ubiquinone-8 [cytosol] → Ubiquinol-8 [cytosol] + NAD+ [cytosol] + 3.5 H+ [extracellular space]. MNXR101873_e, encoded by Soil531|Soil531.peg.1195.
- 3.8 H+ [cytosol] + NADH [cytosol] + 2-Demethylmenaquinone 8 [cytosol] → 2-Demethylmenaquinol 8 [cytosol] + NAD+ [cytosol] + 2.8 H+ [extracellular space]. MNXR101875_e, encoded by Soil531|Soil531.peg.1195.
- 3 H+ [cytosol] + NADH [cytosol] + Ubiquinone [cytosol] → Ubiquinol [cytosol] + NAD+ [cytosol] + 2 H+ [extracellular space]. MNXR101877_e, encoded by Soil531|Soil531.peg.2864 or Soil531|Soil531.peg.4024.
- Sodium [cytosol] + H+ [extracellular space] → H+ [cytosol] + Sodium [extracellular space]. MNXR101803_e, encoded by Soil531|Soil531.peg.2396.
- H+ [extracellular space] + Ammonium [extracellular space] → H+ [cytosol] + Ammonium [cytosol]. MNXR101953_e, encoded by Soil531|Soil531.peg.2163.
- H2O [cytosol] + ATP [cytosol] + Nitrate [extracellular space] → H+ [cytosol] + Nitrate [cytosol] + ADP [cytosol] + Phosphate [cytosol]. MNXR101991_e, encoded by Soil531|Soil531.peg.5215.
- 2 H+ [cytosol] + Menaquinol 7 C46H66O2 [cytosol] + Nitrate [cytosol] → Nitrite [cytosol] + Menaquinone 7 C46H64O2 [cytosol] + H2O [cytosol] + 2 H+ [extracellular space]. MNXR102059_e, encoded by Soil531|Soil531.peg.4449 and Soil531|Soil531.peg.4450.
- H+ [extracellular space] + Nitrite [extracellular space] ⇌ H+ [cytosol] + Nitrite [cytosol]. MNXR101984_e, encoded by Soil531|Soil531.peg.4089 or Soil531|Soil531.peg.4452.
- Nitrite [cytosol] + H+ [extracellular space] → H+ [cytosol] + Nitrite [extracellular space]. MNXR101985_e, encoded by Soil531|Soil531.peg.1400 and Soil531|Soil531.peg.4200.
- 2 H+ [cytosol] + Nitrate [cytosol] + Menaquinol 8 [cytosol] ⇌ Nitrite [cytosol] + H2O [cytosol] + Menaquinone 8 [cytosol] + 2 H+ [extracellular space]. MNXR101988_c, encoded by Soil531|Soil531.peg.5916.
- 3 H+ [cytosol] + NADH [cytosol] + Menaquinone 8 [cytosol] → Menaquinol 8 [cytosol] + NAD+ [cytosol] + 2 H+ [extracellular space]. MNXR101874_e, encoded by Soil531|Soil531.peg.1195.
- 2 H+ [cytosol] + Menaquinol 8 [cytosol] + 0.5 O2 [cytosol] → H2O [cytosol] + Menaquinone 8 [cytosol] + 2 H+ [extracellular space]. MNXR97032_e, encoded by Soil531|Soil531.peg.5247 and Soil531|Soil531.peg.5248.
- Menaquinone 7 C46H64O2 [cytosol] + FADH2 [cytosol] + 2 H+ [extracellular space] → 2 H+ [cytosol] + Menaquinol 7 C46H66O2 [cytosol] + FAD [cytosol]. MNXR104631_e, encoded by Soil531|Soil531.peg.807.
- 2 H+ [cytosol] + Menaquinol 7 C46H66O2 [cytosol] + 0.5 O2 [cytosol] → Menaquinone 7 C46H64O2 [cytosol] + H2O [cytosol] + 2 H+ [extracellular space]. MNXR97037_e, encoded by Soil531|Soil531.peg.3189.
- H+ [cytosol] + mql7 [cytosol] + 2 Cytochrome c3 plus [cytosol] ⇌ Menaquinone 7 C46H64O2 [cytosol] + 3 H+ [extracellular space] + 2 Cytochrome c2 plus [cytosol]. MNXR142367_c, encoded by Soil531|Soil531.peg.57.
- 6 H+ [cytosol] + 0.5 O2 [cytosol] + 2 Cytochrome c2 plus [cytosol] ⇌ H2O [cytosol] + 4 H+ [extracellular space] + 2 Cytochrome c3 plus [cytosol]. MNXR138190_c, encoded by Soil531|Soil531.peg.700.
- 2 H+ [cytosol] + Ubiquinol-8 [cytosol] + Nitrate [cytosol] → Nitrite [cytosol] + H2O [cytosol] + Ubiquinone-8 [cytosol] + 2 H+ [extracellular space]. MNXR101986_c, encoded by (Soil531|Soil531.peg.4172 and Soil531|Soil531.peg.4174 and Soil531|Soil531.peg.1997) or Soil531|Soil531.peg.4173 or Soil531|Soil531.peg.4836.
- H+ [extracellular space] + Nitrate [extracellular space] ⇌ H+ [cytosol] + Nitrate [cytosol]. MNXR101993_c, encoded by Soil531|Soil531.peg.5813 or Soil531|Soil531.peg.3917 or Soil531|Soil531.peg.4900 or Soil531|Soil531.peg.5760 or Soil531|Soil531.peg.3466 or Soil531|Soil531.peg.2541 or Soil531|Soil531.peg.414 or Soil531|Soil531.peg.4927.
- O2 [extracellular space] ⇌ O2 [cytosol]. MNXR102090_e, encoded by Soil531|Soil531.peg.2357.
- H+ [extracellular space] + Octadecenoate (n-C18:1) [extracellular space] → H+ [cytosol] + Octadecenoate (n-C18:1) [cytosol]. MNXR102143_e, encoded by Soil531|Soil531.peg.2473 or (Soil531|Soil531.peg.2473 and Soil531|Soil531.peg.2474) or (Soil531|Soil531.peg.2473 and Soil531|Soil531.peg.446) or (Soil531|Soil531.peg.446 and Soil531|Soil531.peg.447).
- H2O [cytosol] + ATP [cytosol] + 1,2-didodecanoyl-sn-glycerol 3-phosphate [cytosol] → H+ [cytosol] + ADP [cytosol] + Phosphate [cytosol] + 1,2-didodecanoyl-sn-glycerol 3-phosphate [extracellular space]. MNXR102304_e, encoded by Soil531|Soil531.peg.4218 or Soil531|Soil531.peg.5920.
- H2O [cytosol] + ATP [cytosol] + 1,2-ditetradecanoyl-sn-glycerol 3-phosphate [cytosol] → H+ [cytosol] + ADP [cytosol] + Phosphate [cytosol] + 1,2-ditetradecanoyl-sn-glycerol 3-phosphate [extracellular space]. MNXR102305_e, encoded by Soil531|Soil531.peg.4218 or Soil531|Soil531.peg.5920.
- H2O [cytosol] + ATP [cytosol] + 1,2-ditetradec-7-enoyl-sn-glycerol 3-phosphate [cytosol] → H+ [cytosol] + ADP [cytosol] + Phosphate [cytosol] + 1,2-ditetradec-7-enoyl-sn-glycerol 3-phosphate [extracellular space]. MNXR102306_e, encoded by Soil531|Soil531.peg.4218 or Soil531|Soil531.peg.5920.
- 1,2-dihexadecanoyl-sn-glycerol 3-phosphate [cytosol] + H2O [cytosol] + ATP [cytosol] → H+ [cytosol] + ADP [cytosol] + Phosphate [cytosol] + 1,2-dihexadecanoyl-sn-glycerol 3-phosphate [extracellular space]. MNXR102307_e, encoded by Soil531|Soil531.peg.4218 or Soil531|Soil531.peg.5920.
- H2O [cytosol] + ATP [cytosol] + 1,2-dihexadec-9-enoyl-sn-glycerol 3-phosphate [cytosol] → H+ [cytosol] + ADP [cytosol] + Phosphate [cytosol] + 1,2-dihexadec-9-enoyl-sn-glycerol 3-phosphate [extracellular space]. MNXR102308_e, encoded by Soil531|Soil531.peg.4218 or Soil531|Soil531.peg.5920.
- H2O [cytosol] + ATP [cytosol] + 1,2-dioctadecanoyl-sn-glycerol 3-phosphate [cytosol] → H+ [cytosol] + ADP [cytosol] + Phosphate [cytosol] + 1,2-dioctadecanoyl-sn-glycerol 3-phosphate [extracellular space]. MNXR102309_e, encoded by Soil531|Soil531.peg.4218 or Soil531|Soil531.peg.5920.
- H2O [cytosol] + ATP [cytosol] + 1,2-dioctadec-11-enoyl-sn-glycerol 3-phosphate [cytosol] → H+ [cytosol] + ADP [cytosol] + Phosphate [cytosol] + 1,2-dioctadec-11-enoyl-sn-glycerol 3-phosphate [extracellular space]. MNXR102310_e, encoded by Soil531|Soil531.peg.4686.
- H2O [cytosol] + Phosphatidylethanolamine (didodecanoyl, n-C12:0) [cytosol] + ATP [cytosol] → H+ [cytosol] + ADP [cytosol] + Phosphate [cytosol] + Phosphatidylethanolamine (didodecanoyl, n-C12:0) [extracellular space]. MNXR102441_e, encoded by Soil531|Soil531.peg.4218 or Soil531|Soil531.peg.5920.
- H2O [cytosol] + Phosphatidylethanolamine (ditetradecanoyl, n-C14:0) [cytosol] + ATP [cytosol] → H+ [cytosol] + ADP [cytosol] + Phosphate [cytosol] + Phosphatidylethanolamine (ditetradecanoyl, n-C14:0) [extracellular space]. MNXR102442_e, encoded by Soil531|Soil531.peg.4218 or Soil531|Soil531.peg.5920.
- H2O [cytosol] + ATP [cytosol] + Phosphatidylethanolamine (ditetradec-7-enoyl, n-C14:1) [cytosol] → H+ [cytosol] + ADP [cytosol] + Phosphate [cytosol] + Phosphatidylethanolamine (ditetradec-7-enoyl, n-C14:1) [extracellular space]. MNXR102443_e, encoded by Soil531|Soil531.peg.4218 or Soil531|Soil531.peg.4219 or Soil531|Soil531.peg.5920.
- H2O [cytosol] + ATP [cytosol] + Phosphatidylethanolamine (dihexadecanoyl, n-C16:0) [cytosol] → H+ [cytosol] + ADP [cytosol] + Phosphate [cytosol] + Phosphatidylethanolamine (dihexadecanoyl, n-C16:0) [extracellular space]. MNXR102444_e, encoded by Soil531|Soil531.peg.4218 or Soil531|Soil531.peg.4219 or Soil531|Soil531.peg.5920.
- H2O [cytosol] + ATP [cytosol] + Phosphatidylethanolamine (dihexadec-9enoyl, n-C16:1) [cytosol] → H+ [cytosol] + ADP [cytosol] + Phosphate [cytosol] + Phosphatidylethanolamine (dihexadec-9enoyl, n-C16:1) [extracellular space]. MNXR102445_e, encoded by Soil531|Soil531.peg.4218 or Soil531|Soil531.peg.4219 or Soil531|Soil531.peg.5920.
- H2O [cytosol] + ATP [cytosol] + Phosphatidylethanolamine (dioctadecanoyl, n-C18:0) [cytosol] → H+ [cytosol] + ADP [cytosol] + Phosphate [cytosol] + Phosphatidylethanolamine (dioctadecanoyl, n-C18:0) [extracellular space]. MNXR102450_e, encoded by Soil531|Soil531.peg.4218 or Soil531|Soil531.peg.4219 or Soil531|Soil531.peg.5920.
- Phosphatidylglycerol (didodecanoyl, n-C12:0) [cytosol] + H2O [cytosol] + ATP [cytosol] → H+ [cytosol] + ADP [cytosol] + Phosphate [cytosol] + Phosphatidylglycerol (didodecanoyl, n-C12:0) [extracellular space]. MNXR102516_e, encoded by Soil531|Soil531.peg.4218 or Soil531|Soil531.peg.5920.
- H2O [cytosol] + ATP [cytosol] + Phosphatidylglycerol (ditetradecanoyl, n-C14:0) [cytosol] → H+ [cytosol] + ADP [cytosol] + Phosphate [cytosol] + Phosphatidylglycerol (ditetradecanoyl, n-C14:0) [extracellular space]. MNXR102517_e, encoded by Soil531|Soil531.peg.4218 or Soil531|Soil531.peg.5920.
- H2O [cytosol] + Phosphatidylglycerol (ditetradec-7-enoyl, n-C14:1) [cytosol] + ATP [cytosol] → H+ [cytosol] + ADP [cytosol] + Phosphate [cytosol] + Phosphatidylglycerol (ditetradec-7-enoyl, n-C14:1) [extracellular space]. MNXR102518_e, encoded by Soil531|Soil531.peg.4218 or Soil531|Soil531.peg.5920.
- H2O [cytosol] + ATP [cytosol] + Phosphatidylglycerol (dihexadecanoyl, n-C16:0) [cytosol] → H+ [cytosol] + ADP [cytosol] + Phosphate [cytosol] + Phosphatidylglycerol (dihexadecanoyl, n-C16:0) [extracellular space]. MNXR102519_e, encoded by Soil531|Soil531.peg.4218 or Soil531|Soil531.peg.5920.
- H2O [cytosol] + ATP [cytosol] + Phosphatidylglycerol (dihexadec-9-enoyl, n-C16:1) [cytosol] → H+ [cytosol] + ADP [cytosol] + Phosphate [cytosol] + Phosphatidylglycerol (dihexadec-9-enoyl, n-C16:1) [extracellular space]. MNXR102520_e, encoded by Soil531|Soil531.peg.4218 or Soil531|Soil531.peg.5920.
- H2O [cytosol] + ATP [cytosol] + Phosphatidylglycerol (dioctadecanoyl, n-C18:0) [cytosol] → H+ [cytosol] + ADP [cytosol] + Phosphate [cytosol] + Phosphatidylglycerol (dioctadecanoyl, n-C18:0) [extracellular space]. MNXR102521_e, encoded by Soil531|Soil531.peg.4218 or Soil531|Soil531.peg.5920.
- Phosphatidylglycerol (dioctadec-11-enoyl, n-C18:1) [cytosol] + H2O [cytosol] + ATP [cytosol] → H+ [cytosol] + ADP [cytosol] + Phosphate [cytosol] + Phosphatidylglycerol (dioctadec-11-enoyl, n-C18:1) [extracellular space]. MNXR102524_e, encoded by Soil531|Soil531.peg.3004.
- H2O [cytosol] + ATP [cytosol] + Phosphatidylglycerophosphate (didodecanoyl, n-C12:0) [cytosol] → H+ [cytosol] + ADP [cytosol] + Phosphate [cytosol] + Phosphatidylglycerophosphate (didodecanoyl, n-C12:0) [extracellular space]. MNXR102550_e, encoded by Soil531|Soil531.peg.4218 or Soil531|Soil531.peg.5920.
- H2O [cytosol] + ATP [cytosol] + Phosphatidylglycerophosphate (ditetradecanoyl, n-C14:0) [cytosol] → H+ [cytosol] + ADP [cytosol] + Phosphate [cytosol] + Phosphatidylglycerophosphate (ditetradecanoyl, n-C14:0) [extracellular space]. MNXR102551_e, encoded by Soil531|Soil531.peg.4218 or Soil531|Soil531.peg.5920.
- H2O [cytosol] + ATP [cytosol] + Phosphatidylglycerophosphate (ditetradec-7-enoyl, n-C14:1) [cytosol] → H+ [cytosol] + ADP [cytosol] + Phosphate [cytosol] + Phosphatidylglycerophosphate (ditetradec-7-enoyl, n-C14:1) [extracellular space]. MNXR102552_e, encoded by Soil531|Soil531.peg.4218 or Soil531|Soil531.peg.4219 or Soil531|Soil531.peg.5920.
- H2O [cytosol] + ATP [cytosol] + Phosphatidylglycerophosphate (dihexadecanoyl, n-C16:0) [cytosol] → H+ [cytosol] + ADP [cytosol] + Phosphate [cytosol] + Phosphatidylglycerophosphate (dihexadecanoyl, n-C16:0) [extracellular space]. MNXR102553_e, encoded by Soil531|Soil531.peg.4218 or Soil531|Soil531.peg.4219 or Soil531|Soil531.peg.5920.
- H2O [cytosol] + ATP [cytosol] + Phosphatidylglycerophosphate (dihexadec-9-enoyl, n-C16:1) [cytosol] → H+ [cytosol] + ADP [cytosol] + Phosphate [cytosol] + Phosphatidylglycerophosphate (dihexadec-9-enoyl, n-C16:1) [extracellular space]. MNXR102554_e, encoded by Soil531|Soil531.peg.4218 or Soil531|Soil531.peg.4219 or Soil531|Soil531.peg.5920.
- H2O [cytosol] + ATP [cytosol] + Phosphatidylglycerophosphate (dioctadecanoyl, n-C18:0) [cytosol] → H+ [cytosol] + ADP [cytosol] + Phosphate [cytosol] + Phosphatidylglycerophosphate (dioctadecanoyl, n-C18:0) [extracellular space]. MNXR102555_e, encoded by Soil531|Soil531.peg.4218 or Soil531|Soil531.peg.4219 or Soil531|Soil531.peg.5920.
- H2O [cytosol] + ATP [cytosol] + Phosphatidylglycerophosphate (dioctadec-11-enoyl, n-C18:1) [cytosol] → H+ [cytosol] + ADP [cytosol] + Phosphate [cytosol] + Phosphatidylglycerophosphate (dioctadec-11-enoyl, n-C18:1) [extracellular space]. MNXR102558_e, no gene assigned.
- H2O [cytosol] + ATP [cytosol] + Phosphate [extracellular space] → H+ [cytosol] + ADP [cytosol] + 2 Phosphate [cytosol]. MNXR102870_e, encoded by Soil531|Soil531.peg.2773.
- H+ [extracellular space] + Phosphate [extracellular space] ⇌ H+ [cytosol] + Phosphate [cytosol]. MNXR102872_e, no gene assigned.
- H+ [extracellular space] + (R)-Pantothenate [extracellular space] ⇌ H+ [cytosol] + (R)-Pantothenate [cytosol]. MNXR103053_e, encoded by Soil531|Soil531.peg.2848 or Soil531|Soil531.peg.4613 or Soil531|Soil531.peg.589.
- Sodium [extracellular space] + (R)-Pantothenate [extracellular space] ⇌ Sodium [cytosol] + (R)-Pantothenate [cytosol]. MNXR103054_c, encoded by Soil531|Soil531.peg.1629 or (Soil531|Soil531.peg.3182 and Soil531|Soil531.peg.5244).
- H2O [cytosol] + ATP [cytosol] + Putrescine [extracellular space] → H+ [cytosol] + Putrescine [cytosol] + ADP [cytosol] + Phosphate [cytosol]. MNXR103338_e, encoded by Soil531|Soil531.peg.685.
- H+ [extracellular space] + Putrescine [extracellular space] → H+ [cytosol] + Putrescine [cytosol]. MNXR103340_e, encoded by Soil531|Soil531.peg.4177 or Soil531|Soil531.peg.4255.
- H2O [cytosol] + ATP [cytosol] + L-Serine [extracellular space] → H+ [cytosol] + L-Serine [cytosol] + ADP [cytosol] + Phosphate [cytosol]. MNXR104351_e, no gene assigned.
- H+ [extracellular space] + L-Serine [extracellular space] ⇌ H+ [cytosol] + L-Serine [cytosol]. MNXR104352_e, encoded by Soil531|Soil531.peg.3183.
- H+ [extracellular space] + Sulfate [extracellular space] → H+ [cytosol] + Sulfate [cytosol]. MNXR104466_e, encoded by Soil531|Soil531.peg.4480 or (Soil531|Soil531.peg.2988 and Soil531|Soil531.peg.2989 and Soil531|Soil531.peg.2990 and Soil531|Soil531.peg.2991).
- Sulfur [extracellular space] ⇌ Sulfur [cytosol]. MNXR138845_e, encoded by Soil531|Soil531.peg.2950.
- H2O [cytosol] + ATP [cytosol] + Sulfate [extracellular space] → H+ [cytosol] + Sulfate [cytosol] + ADP [cytosol] + Phosphate [cytosol]. MNXR104655_e, encoded by Soil531|Soil531.peg.1182 or Soil531|Soil531.peg.1183.
- Undecaprenyl-diphospho-N-acetylmuramoyl-(N-acetylglucosamine)-L-ala-D-glu-meso-2,6-diaminopimeloyl-D-ala-D-ala [cytosol] ⇌ Undecaprenyl-diphospho-N-acetylmuramoyl-(N-acetylglucosamine)-L-ala-D-glu-meso-2,6-diaminopimeloyl-D-ala-D-ala [extracellular space]. MNXR105016_e, encoded by Soil531|Soil531.peg.3261.
- H2O [cytosol] + ATP [cytosol] + L-Valine [extracellular space] → H+ [cytosol] + L-Valine [cytosol] + ADP [cytosol] + Phosphate [cytosol]. MNXR105187_e, encoded by Soil531|Soil531.peg.2511.
- H+ [extracellular space] + L-Valine [extracellular space] ⇌ H+ [cytosol] + L-Valine [cytosol]. MNXR105188_e, encoded by Soil531|Soil531.peg.594.
- 2 H+ [cytosol] + H2 [cytosol] + Ubiquinone-8 [cytosol] → Ubiquinol-8 [cytosol] + 2 H+ [extracellular space]. MNXR100753_c, encoded by Soil531|Soil531.peg.193 or Soil531|Soil531.peg.3990 or (Soil531|Soil531.peg.5204 and Soil531|Soil531.peg.3991) or Soil531|Soil531.peg.3864.
- H+ [extracellular space] + ARSENOBETAINE [extracellular space] ⇌ H+ [cytosol] + ARSENOBETAINE [cytosol]. MNXR134964_c, encoded by Soil531|Soil531.peg.3073.